Pathway: Riboflavin metabolism - Leptospira borgpetersenii JB197
KEGG pathway lbj00740
Organism: Leptospira borgpetersenii JB197 (Prokaryotes > Bacteria > Spirochaetota > Leptospira)
The steps and any description are KEGG's general ones. This genome's genes are matched to them by orthology.
Class: Metabolism > Metabolism of cofactors and vitamins

## Riboflavin biosynthesis, plants and bacteria, GTP => riboflavin/FMN/FAD (module M00125, partly present)
1) GTP => 2,5-Diamino-6-(5-phospho-D-ribosylamino)pyrimidin-4(3H)-one. GTP + 4 H2O <=> Formate + 2,5-Diamino-6-(5-phospho-D-ribosylamino)pyrimidin-4(3H)-one + 2 Orthophosphate (R00425, EC 3.5.4.25). Catalysed by 3,4-dihydroxy 2-butanone 4-phosphate synthase / GTP cyclohydrolase II: ribAB (LBJ_2150).
2) 2,5-Diamino-6-(5-phospho-D-ribosylamino)pyrimidin-4(3H)-one => 5-Amino-6-(5'-phosphoribosylamino)uracil. 2,5-Diamino-6-(5-phospho-D-ribosylamino)pyrimidin-4(3H)-one + H2O <=> 5-Amino-6-(5'-phosphoribosylamino)uracil + Ammonia (R03459, EC 3.5.4.26). Catalysed by diaminohydroxyphosphoribosylaminopyrimidine deaminase / 5-amino-6-(5-phosphoribosylamino)uracil reductase: ribD (LBJ_2152).
3) 5-Amino-6-(5'-phosphoribosylamino)uracil => 5-Amino-6-(5'-phospho-D-ribitylamino)uracil. 5-Amino-6-(5'-phospho-D-ribitylamino)uracil + NADP+ <=> 5-Amino-6-(5'-phosphoribosylamino)uracil + NADPH + H+ (R03458, EC 1.1.1.193). Catalysed by diaminohydroxyphosphoribosylaminopyrimidine deaminase / 5-amino-6-(5-phosphoribosylamino)uracil reductase: ribD.
4) 5-Amino-6-(5'-phospho-D-ribitylamino)uracil => 5-Amino-6-(1-D-ribitylamino)uracil. Reaction R07280. No gene is listed for this step.
5) New starting compound: D-Ribulose 5-phosphate => L-3,4-Dihydroxybutan-2-one 4-phosphate. D-Ribulose 5-phosphate <=> L-3,4-Dihydroxybutan-2-one 4-phosphate + Formate (R07281, EC 4.1.99.12). Catalysed by 3,4-dihydroxy 2-butanone 4-phosphate synthase / GTP cyclohydrolase II: ribAB.
6) 5-Amino-6-(1-D-ribitylamino)uracil + L-3,4-Dihydroxybutan-2-one 4-phosphate => 6,7-Dimethyl-8-(D-ribityl)lumazine. 5-Amino-6-(1-D-ribitylamino)uracil + L-3,4-Dihydroxybutan-2-one 4-phosphate <=> 6,7-Dimethyl-8-(D-ribityl)lumazine + 2 H2O + Orthophosphate (R04457, EC 2.5.1.78). Catalysed by 6,7-dimethyl-8-ribityllumazine synthase: ribH (LBJ_2504).
7) 6,7-Dimethyl-8-(D-ribityl)lumazine => Riboflavin. 2 6,7-Dimethyl-8-(D-ribityl)lumazine <=> Riboflavin + 5-Amino-6-(1-D-ribitylamino)uracil (R00066, EC 2.5.1.9). Catalysed by riboflavin synthase: ribC (LBJ_2151).
8) Riboflavin => FMN. ATP + Riboflavin <=> ADP + FMN (R00549, EC 2.7.1.26). Catalysed by riboflavin kinase / FMN adenylyltransferase: ribF (LBJ_0645).
9) FMN => FAD. ATP + FMN <=> Diphosphate + FAD (R00161, EC 2.7.7.2). Catalysed by riboflavin kinase / FMN adenylyltransferase: ribF.

## Further reactions
- Dimethylallyl phosphate + Reduced FMN => Prenylated FMNH2. Dimethylallyl phosphate + Reduced FMN <=> Prenylated FMNH2 + Orthophosphate (R11225, EC 2.5.1.129). Catalysed by flavin prenyltransferase: ubiX (LBJ_1291).
- Prenol => Dimethylallyl phosphate. Prenol + ATP <=> Dimethylallyl phosphate + ADP (R12897, EC 2.7.1.-). Catalysed by hydroxyethylthiazole kinase: LBJ_0526.

## Other genes on the map
- LBJ_2308: Hypothetical protein
